# Integrated stress response (ISR) signaling pathway - Wolbachia endosymbiont of Litomosoides sigmodontis
KEGG pathway wel04156
Organism: Wolbachia endosymbiont of Litomosoides sigmodontis (Prokaryotes > Bacteria > Alphaproteobacteria > Wolbachia)
Projected from a reference pathway through KEGG orthologs, so not all of it need apply to this organism.
Class: Cellular Processes > Cell growth and death

Genes
htpG (GOY07_02315): molecular chaperone HtpG [K04079]
GOY07_02085: tRNA-Met [K14230]
GOY07_02910: tRNA-Ile [K14230]
GOY07_03840: tRNA-Met [K14230]
dnaK (GOY07_02105): molecular chaperone DnaK [K04043]
groL (GOY07_01430): chaperonin GroEL [K04077; EC 5.6.1.7]
